A KEGG organism pathway
Organism: Campylobacter lari subsp. concheus LMG 11760 (Prokaryotes > Bacteria > Campylobacterota > Campylobacter)
Genes are placed on KEGG's reference pathway by orthology. The organism may not use every step.
Only part of this genome's gene assignments is listed here.

Reactions:
  L-Glutamate <=> Ammonia + 2-Oxoglutarate. L-Glutamate + NADP+ + H2O <=> 2-Oxoglutarate + Ammonia + NADPH + H+ (R00248, EC 1.4.1.4). Catalysed by glutamate dehydrogenase (NADP+): gdhA (CONCH_1243).
  L-Glutamate => L-Glutamine. ATP + L-Glutamate + Ammonia <=> ADP + Orthophosphate + L-Glutamine (R00253, EC 6.3.1.2). Catalysed by glutamine synthetase: glnA (CONCH_0960).
  L-Glutamine => Ammonia + L-Glutamate. L-Glutamine + H2O <=> L-Glutamate + Ammonia (R00256, EC 3.5.1.2, 6.3.5.5). Catalysed by carbamoyl-phosphate synthase large subunit: CONCH_0305, carB (CONCH_1340); carbamoyl-phosphate synthase small subunit: carA (CONCH_0372); phosphoribosylformylglycinamidine synthase subunit PurQ / glutaminase: purQ (CONCH_0719).
  L-Glutamine => Carbamoyl phosphate. 2 ATP + L-Glutamine + HCO3- + H2O <=> 2 ADP + Orthophosphate + L-Glutamate + Carbamoyl phosphate (R00575, EC 6.3.5.5). Catalysed by carbamoyl-phosphate synthase large subunit: CONCH_0305, carB; carbamoyl-phosphate synthase small subunit: carA.
  L-Glutamine => D-Glucosamine 6-phosphate. L-Glutamine + D-Fructose 6-phosphate <=> L-Glutamate + D-Glucosamine 6-phosphate (R00768, EC 2.6.1.16). Catalysed by glutamine---fructose-6-phosphate transaminase (isomerizing): glmS (CONCH_0428).
  L-Glutamine => 5-Phosphoribosylamine. 5-Phosphoribosylamine + Diphosphate + L-Glutamate <=> L-Glutamine + 5-Phospho-alpha-D-ribose 1-diphosphate + H2O (R01072, EC 2.4.2.14). Catalysed by amidophosphoribosyltransferase: purF (CONCH_1354).
  (S)-1-Pyrroline-5-carboxylate <=> L-Glutamate. (S)-1-Pyrroline-5-carboxylate + NAD+ + 2 H2O <=> L-Glutamate + NADH + H+ (R00707, EC 1.2.1.88). Catalysed by RHH-type transcriptional regulator, proline utilization regulon repressor / proline dehydrogenase / delta 1-pyrroline-5-carboxylate dehydrogenase: putA (CONCH_0364).
  (S)-1-Pyrroline-5-carboxylate <=> L-Glutamate. (S)-1-Pyrroline-5-carboxylate + NADP+ + 2 H2O <=> L-Glutamate + NADPH + H+ (R00708, EC 1.2.1.88). Catalysed by RHH-type transcriptional regulator, proline utilization regulon repressor / proline dehydrogenase / delta 1-pyrroline-5-carboxylate dehydrogenase: putA.
  L-Aspartate <=> Oxaloacetate. L-Aspartate + 2-Oxoglutarate <=> Oxaloacetate + L-Glutamate (R00355, EC 2.6.1.1). Catalysed by aspartate aminotransferase: aspB (CONCH_0590).
  L-Asparagine => L-Aspartate. L-Asparagine + H2O <=> L-Aspartate + Ammonia (R00485, EC 3.5.1.1). Catalysed by L-asparaginase: ansB (CONCH_0079); L-asparaginase / beta-aspartyl-peptidase: CONCH_1338.
  L-Aspartate => Fumarate. L-Aspartate <=> Fumarate + Ammonia (R00490, EC 4.3.1.1). Catalysed by aspartate ammonia-lyase: aspA (CONCH_0138).
  L-Aspartate <=> D-Aspartate (R00491, EC 5.1.1.13). Catalysed by aspartate racemase: CONCH_0747.
  L-Aspartate => N6-(1,2-Dicarboxyethyl)-AMP. GTP + IMP + L-Aspartate <=> GDP + Orthophosphate + N6-(1,2-Dicarboxyethyl)-AMP (R01135, EC 6.3.4.4). Catalysed by adenylosuccinate synthase: purA (CONCH_0368).
  N6-(1,2-Dicarboxyethyl)-AMP => Fumarate. N6-(1,2-Dicarboxyethyl)-AMP <=> Fumarate + AMP (R01083, EC 4.3.2.2). Catalysed by adenylosuccinate lyase: purB (CONCH_0022).
  L-Aspartate => N-Carbamoyl-L-aspartate. Carbamoyl phosphate + L-Aspartate <=> Orthophosphate + N-Carbamoyl-L-aspartate (R01397, EC 2.1.3.2). Catalysed by aspartate carbamoyltransferase catalytic subunit: pyrB (CONCH_1007).
  L-Aspartate => N-(L-Arginino)succinate. ATP + L-Citrulline + L-Aspartate <=> AMP + Diphosphate + N-(L-Arginino)succinate (R01954, EC 6.3.4.5). Catalysed by argininosuccinate synthase: argG (CONCH_0768).
  N-(L-Arginino)succinate => Fumarate. N-(L-Arginino)succinate <=> Fumarate + L-Arginine (R01086, EC 4.3.2.1). Catalysed by argininosuccinate lyase: argH (CONCH_0277).

This pathway is Alanine, aspartate and glutamate metabolism - Campylobacter lari subsp. concheus LMG 11760.
KEGG pathway cll00250
Class: Metabolism > Amino acid metabolism
